bin49.fa_assembly.RAST.mdl (vicru93/Community-scale-metabolic-modelling-in-AD): Galactose metabolism
Organism: an organism or community that the file does not name
9 reactions and 12 genes.
The model file names no subsystems; reactions are grouped by the subsystem or pathway that their identifiers have in BiGG, VMH, KEGG or MetaCyc, so a group may be only a fragment of its pathway.

1. UTP:D-Tagatose 6-phosphate 1-phosphotransferase (rxn02316_c0), EC 2.7.1.11
   UTP + D-Tagatose 6-phosphate -> UDP + H+ + D-Tagatose 1,6-biphosphate  (cytosol)
   Genes: bin49.fa_assembly.RAST.CDS.1747 and bin49.fa_assembly.RAST.CDS.1747_mRNA
   KEGG R03238; MetaNetX MNXR108040

2. ATP:D-tagatose-6-phosphate 1-phosphotransferase (rxn02314_c0), EC 2.7.1.11, 2.7.1.56, 2.7.1.144
   ATP + D-Tagatose 6-phosphate <-> ADP + H+ + D-Tagatose 1,6-biphosphate  (cytosol)
   Genes: bin49.fa_assembly.RAST.CDS.1747 and bin49.fa_assembly.RAST.CDS.1747_mRNA
   Rhea 12423, 12421; KEGG R03236; MetaNetX MNXR102509

3. ITP:D-Tagatose 6-phosphate 1-phosphotransferase (rxn02317_c0), EC 2.7.1.11
   ITP + D-Tagatose 6-phosphate <-> H+ + IDP + D-Tagatose 1,6-biphosphate  (cytosol)
   Genes: bin49.fa_assembly.RAST.CDS.1747 and bin49.fa_assembly.RAST.CDS.1747_mRNA
   KEGG R03239; MetaNetX MNXR108041

4. CTP:D-Tagatose 6-phosphate 1-phosphotransferase (rxn02315_c0), EC 2.7.1.11
   CTP + D-Tagatose 6-phosphate -> H+ + CDP + D-Tagatose 1,6-biphosphate  (cytosol)
   Genes: bin49.fa_assembly.RAST.CDS.1747 and bin49.fa_assembly.RAST.CDS.1747_mRNA
   KEGG R03237; MetaNetX MNXR108039

5. UDPglucose 4-epimerase (rxn00214_c0), EC 5.1.3.2
   UDP-glucose <-> UDP-galactose  (cytosol)
   Genes: bin49.fa_assembly.RAST.CDS.499 and bin49.fa_assembly.RAST.CDS.499_mRNA and bin49.fa_assembly.RAST.CDS.1396 and bin49.fa_assembly.RAST.CDS.1396_mRNA
   Rhea 22171; KEGG R00291; MetaNetX MNXR105057, MNXR138907

6. UDPglucose:alpha-D-galactose-1-phosphate uridylyltransferase (rxn00701_c0), EC 2.7.7.12
   UDP-glucose + D-Galactose 1-phosphate <-> UDP-galactose + Glucose-1-phosphate  (cytosol)
   Genes: bin49.fa_assembly.RAST.CDS.876 and bin49.fa_assembly.RAST.CDS.876_mRNA
   KEGG R00955; MetaNetX MNXR138916, MNXR105090

7. UTP:alpha-D-galactose-1-phosphate uridylyltransferase (rxn00355_c0), EC 2.7.7.10
   UTP + D-Galactose 1-phosphate -> PPi + UDP-galactose  (cytosol)
   Genes: bin49.fa_assembly.RAST.CDS.876 and bin49.fa_assembly.RAST.CDS.876_mRNA
   KEGG R00502; MetaNetX MNXR138471, MNXR100014

8. N-Acetyl-D-galactosamine 6-phosphate amidohydrolase (rxn03504_c0), EC 3.5.1.25
   H2O + N-Acetyl-D-galactosamine 6-phosphate <-> Acetate + D-Galactosamine 6-phosphate  (cytosol)
   Genes: bin49.fa_assembly.RAST.CDS.1947 and bin49.fa_assembly.RAST.CDS.1947_mRNA
   Rhea 18152, 18150; KEGG R05168; MetaNetX MNXR109369

9. Lactose galactohydrolase (rxn15230_c0), EC 3.2.1.108, 3.2.1.23
   H2O + LACT <-> Galactose + ALPHA-D-GLUCOSE  (cytosol)
   Genes: bin49.fa_assembly.RAST.CDS.678_mRNA and bin49.fa_assembly.RAST.CDS.678
   KEGG R06098, R01678; MetaNetX MNXR101023